One subsystem of AGORA2 Gracilibacter sp BRH c7a, a genome-scale metabolic model of Gracilibacter sp BRH c7a, version 2.01: 5 reactions and 5 genes.
Reactions are grouped by the subsystem they have in other AGORA2 strains.

1. Coproporphyrinogen Oxidase (O2 Required), EC 1.3.3.3
   Coproporphyrinogen III + 2 proton + O2 => 2 Carbon dioxide + 2 Water + Protoporphyrinogen IX  (cytoplasm)
   Genes: Gracilibacter_sp_BRH_c7a.RAST.CDS.1539

2. glutamate-1-semialdehyde aminotransferase, EC 5.4.3.8
   L-Glutamate 1-semialdehyde <=> 5-Amino-4-oxopentanoate  (cytoplasm)
   Genes: Gracilibacter_sp_BRH_c7a.RAST.CDS.2833

3. Porphobilinogen Synthase, EC 4.2.1.24
   2 5-Amino-4-oxopentanoate => 2 Water + proton + Porphobilinogen  (cytoplasm)
   Genes: Gracilibacter_sp_BRH_c7a.RAST.CDS.2836

4. Hydroxymethylbilane Synthase, EC 2.5.1.61, 4.3.1.8
   Water + 4 Porphobilinogen => Hydroxymethylbilane + 4 Ammonium  (cytoplasm)
   Genes: Gracilibacter_sp_BRH_c7a.RAST.CDS.2839

5. Uroporphyrinogen-Iii Synthase, EC 4.2.1.75
   Hydroxymethylbilane => Water + Uroporphyrinogen III  (cytoplasm)
   Genes: Gracilibacter_sp_BRH_c7a.RAST.CDS.2838

Genes: Gracilibacter_sp_BRH_c7a.RAST.CDS.1539, Gracilibacter_sp_BRH_c7a.RAST.CDS.2833, Gracilibacter_sp_BRH_c7a.RAST.CDS.2839, Gracilibacter_sp_BRH_c7a.RAST.CDS.2836, Gracilibacter_sp_BRH_c7a.RAST.CDS.2838

Subsystem: Heme synthesis